Results_151006_Aerobic_0.25_iMM904_NADcorrected_1127_FTHFLm_Rintala_Aerobic (tlawrence3/Tasmanian-Devil): Glycolysis / Gluconeogenesis
Organism: Saccharomyces cerevisiae S288C
11 reactions and 22 genes.
The model file names no subsystems; reactions are grouped by the subsystem or pathway that their identifiers have in BiGG, VMH, KEGG or MetaCyc, so a group may be only a fragment of its pathway.

- D Glycerate 2 phosphate <=> H2O + Phosphoenolpyruvate in the cytosol. Enolase (EC 4.2.1.11), encoded by ERR2 [YPL281C] or ENO1 [YGR254W] or ENO2 [YHR174W] or ERR1 [YOR393W] or ERR3 [YMR323W].
- ADP + H + Phosphoenolpyruvate => ATP + Pyruvate in the cytosol. Pyruvate kinase (EC 2.7.1.40), encoded by CDC19 [YAL038W] or PYK2 [YOR347C].
- beta D glucose 6 phosphate <=> D Fructose 6 phosphate in the cytosol. Glucose 6 phosphate isomerase (EC 5.3.1.9), encoded by PGI1 [YBR196C].
- ATP + D Fructose 6 phosphate => ADP + D Fructose 1 6 bisphosphate + H in the cytosol. Phosphofructokinase (EC 2.7.1.11), encoded by PFK1 [YGR240C] and PFK2 [YMR205C].
- D Fructose 1 6 bisphosphate <=> Dihydroxyacetone_phosphate + Glyceraldehyde 3 phosphate in the cytosol. Fructose-bisphosphate aldolase (EC 4.1.2.13), encoded by FBA1 [YKL060C].
- Dihydroxyacetone_phosphate <=> Glyceraldehyde 3 phosphate in the cytosol. Triose-phosphate isomerase (EC 5.3.1.1), encoded by TPI1 [YDR050C].
- Glyceraldehyde 3 phosphate + Nicotinamide adenine dinucleotide + Phosphate <=> 3 Phospho D glyceroyl phosphate + H + Nicotinamide adenine dinucleotide reduced in the cytosol. Glyceraldehyde-3-phosphate dehydrogenase (EC 1.2.1.12, 1.2.1.59), encoded by TDH1 [YJL052W] or TDH2 [YJR009C] or TDH3 [YGR192C].
- 3 Phospho D glycerate + ATP <=> 3 Phospho D glyceroyl phosphate + ADP in the cytosol. Phosphoglycerate kinase (EC 2.7.2.3), encoded by PGK1 [YCR012W].
- D Glucose 6 phosphate <=> D Fructose 6 phosphate in the cytosol. Glucose-6-phosphate isomerase (EC 5.3.1.9), encoded by PGI1 [YBR196C].
- ATP + D_Glucose => ADP + D Glucose 6 phosphate + H in the cytosol. Hexokinase (D-glucose:ATP) (EC 2.7.1.1, 2.7.1.2), encoded by HXK1 [YFR053C] or HXK2 [YGL253W] or GLK1 [YCL040W].
- D Glycerate 2 phosphate <=> 3 Phospho D glycerate in the cytosol. Phosphoglycerate mutase (EC 5.4.2.1, 5.4.2.11, 5.4.2.12), encoded by GPM1 [YKL152C] or GPM2 [YDL021W] or GPM3 [YOL056W].